O-Antigen nucleotide sugar biosynthesis - Campylobacter concisus ATCC 33237
KEGG pathway ccoc00541
Organism: Campylobacter concisus ATCC 33237 (Prokaryotes > Bacteria > Campylobacterota > Campylobacter)
Derived from the reference map by orthology, which does not show that the pathway is active here.
Class: Metabolism > Glycan biosynthesis and metabolism

## ADP-LDmanHep biosynthesis, sedoheptulose-7P => ADP-LDmanHep (module M00064, complete in this genome)
(1) Sedoheptulose 7-phosphate <=> D-glycero-beta-D-manno-Heptose 7-phosphate (R05645, EC 5.3.1.28). Catalysed by D-sedoheptulose 7-phosphate isomerase: gmhA (CCON33237_0839).
(2) D-glycero-beta-D-manno-Heptose 7-phosphate => D-glycero-beta-D-manno-Heptose 1,7-bisphosphate. ATP + D-glycero-beta-D-manno-Heptose 7-phosphate <=> ADP + D-glycero-beta-D-manno-Heptose 1,7-bisphosphate (R05646, EC 2.7.1.167). Catalysed by D-beta-D-heptose 7-phosphate kinase / D-beta-D-heptose 1-phosphate adenosyltransferase: waaE (CCON33237_0838).
(3) D-glycero-beta-D-manno-Heptose 1,7-bisphosphate => D-glycero-beta-D-manno-Heptose 1-phosphate. D-glycero-beta-D-manno-Heptose 1,7-bisphosphate + H2O <=> D-glycero-beta-D-manno-Heptose 1-phosphate + Orthophosphate (R05647, EC 3.1.3.82). Catalysed by D-glycero-D-manno-heptose 1,7-bisphosphate phosphatase: gmhB (CCON33237_0836).
(4) D-glycero-beta-D-manno-Heptose 1-phosphate => ADP-D-glycero-beta-D-manno-heptose. ATP + D-glycero-beta-D-manno-Heptose 1-phosphate <=> Diphosphate + ADP-D-glycero-beta-D-manno-heptose (R05644, EC 2.7.7.70). Catalysed by D-beta-D-heptose 7-phosphate kinase / D-beta-D-heptose 1-phosphate adenosyltransferase: waaE.
(5) ADP-D-glycero-beta-D-manno-heptose <=> ADP-L-glycero-beta-D-manno-heptose (R05176, EC 5.1.3.20). Catalysed by ADP-L-glycero-D-manno-heptose 6-epimerase: waaD (CCON33237_0837).

## CMP-KDO biosynthesis, ribulose-5P => CMP-KDO (module M00063, complete in this genome)
(1) D-Ribulose 5-phosphate <=> D-Arabinose 5-phosphate. D-Arabinose 5-phosphate <=> D-Ribulose 5-phosphate (R01530, EC 5.3.1.13). Catalysed by arabinose-5-phosphate isomerase: kpsF (CCON33237_1824).
(2) D-Arabinose 5-phosphate => 3-Deoxy-D-manno-octulosonate 8-phosphate. 3-Deoxy-D-manno-octulosonate 8-phosphate + Orthophosphate <=> Phosphoenolpyruvate + D-Arabinose 5-phosphate + H2O (R03254, EC 2.5.1.55). Catalysed by 2-dehydro-3-deoxyphosphooctonate aldolase (KDO 8-P synthase): kdsA (CCON33237_0373).
(3) 3-Deoxy-D-manno-octulosonate 8-phosphate => 3-Deoxy-D-manno-octulosonate. 3-Deoxy-D-manno-octulosonate 8-phosphate + H2O <=> 3-Deoxy-D-manno-octulosonate + Orthophosphate (R03350, EC 3.1.3.45). Catalysed by 3-deoxy-D-manno-octulosonate 8-phosphate phosphatase (KDO 8-P phosphatase): kdsC (CCON33237_0563).
(4) 3-Deoxy-D-manno-octulosonate => CMP-3-deoxy-D-manno-octulosonate. CTP + 3-Deoxy-D-manno-octulosonate <=> Diphosphate + CMP-3-deoxy-D-manno-octulosonate (R03351, EC 2.7.7.38). Catalysed by 3-deoxy-manno-octulosonate cytidylyltransferase (CMP-KDO synthetase): kdsB (CCON33237_1282).

## UDP-BacNAc4NAc biosynthesis, UDP-GlcNAc => UDP-BacNAc4NAc (module M01010, complete in this genome)
(1) UDP-N-acetyl-alpha-D-glucosamine => UDP-2-acetamido-4-dehydro-2,6-dideoxyglucose. UDP-N-acetyl-alpha-D-glucosamine <=> UDP-2-acetamido-4-dehydro-2,6-dideoxyglucose + H2O (R10266, EC 4.2.1.135). Catalysed by UDP-N-acetylglucosamine 4,6-dehydratase: pglF (CCON33237_1460).
(2) UDP-2-acetamido-4-dehydro-2,6-dideoxyglucose => UDP-2-acetamido-4-amino-2,4,6-trideoxy-alpha-D-glucose. UDP-2-acetamido-4-amino-2,4,6-trideoxy-alpha-D-glucose + 2-Oxoglutarate <=> UDP-2-acetamido-4-dehydro-2,6-dideoxyglucose + L-Glutamate (R04529, EC 2.6.1.34). Catalysed by UDP-N-acetylbacillosamine transaminase: pglE (CCON33237_1461).
(3) UDP-2-acetamido-4-amino-2,4,6-trideoxy-alpha-D-glucose => UDP-N,N'-diacetylbacillosamine. UDP-2-acetamido-4-amino-2,4,6-trideoxy-alpha-D-glucose + Acetyl-CoA <=> UDP-N,N'-diacetylbacillosamine + CoA (R10099, EC 2.3.1.203). Catalysed by UDP-N-acetylbacillosamine N-acetyltransferase: pglD (CCON33237_1462).

## GDP-L-Fuc biosynthesis, GDP-Man => GDP-L-Fuc (module M01016, complete in this genome)
(1) GDP-mannose => GDP-4-dehydro-6-deoxy-D-mannose. GDP-mannose <=> GDP-4-dehydro-6-deoxy-D-mannose + H2O (R00888, EC 4.2.1.47). Catalysed by GDPmannose 4,6-dehydratase: CCON33237_0117.
(2) GDP-4-dehydro-6-deoxy-D-mannose => GDP-L-fucose. GDP-L-fucose + NADP+ <=> GDP-4-dehydro-6-deoxy-D-mannose + NADPH + H+ (R05692, EC 1.1.1.271). Catalysed by GDP-L-fucose synthase: CCON33237_0118.

## CDP-Tyv biosynthesis, Glc-1P => CDP-Par => CDP-Tyv (module M01029, partly present)
(1) D-Glucose 1-phosphate <=> CDP-glucose. CTP + D-Glucose 1-phosphate <=> Diphosphate + CDP-glucose (R00956, EC 2.7.7.33). Catalysed by glucose-1-phosphate cytidylyltransferase: CCON33237_0119.
(2) CDP-glucose => CDP-4-dehydro-6-deoxy-D-glucose. CDP-glucose <=> CDP-4-dehydro-6-deoxy-D-glucose + H2O (R02426, EC 4.2.1.45). Catalysed by CDP-glucose 4,6-dehydratase: CCON33237_0120.
(3) CDP-4-dehydro-6-deoxy-D-glucose => CDP-4-dehydro-3,6-dideoxy-D-glucose. CDP-4-dehydro-3,6-dideoxy-D-glucose + NAD+ + H2O <=> CDP-4-dehydro-6-deoxy-D-glucose + NADH + H+ (R03391, EC 1.17.1.1). Catalysed by CDP-4-dehydro-6-deoxyglucose reductase, E1: CCON33237_0122. Alternatively: CDP-4-dehydro-3,6-dideoxy-D-glucose + NADP+ + H2O <=> CDP-4-dehydro-6-deoxy-D-glucose + NADPH + H+ (R03392, EC 1.17.1.1). Catalysed by CDP-4-dehydro-6-deoxyglucose reductase, E1: CCON33237_0122.
(4) CDP-4-dehydro-3,6-dideoxy-D-glucose => CDP-3,6-dideoxy-D-glucose. Reaction R04265. No gene is listed for this step.
(5) CDP-3,6-dideoxy-D-glucose <=> CDP-3,6-dideoxy-D-mannose (R04266, EC 5.1.3.10). Catalysed by CDP-paratose 2-epimerase: CCON33237_0123.

## GDP-D-Rha4N biosynthesis, Fru-6P => GDP-D-Rha4N (module M01006, partly present)
(1) D-Fructose 6-phosphate => D-Mannose 6-phosphate. Reaction R00772. No gene is listed for this step.
(2) D-Mannose 6-phosphate <=> D-Mannose 1-phosphate (R01818, EC 5.4.2.8). Catalysed by phosphomannomutase / phosphoglucomutase: CCON33237_1181.
(3) D-Mannose 1-phosphate <=> GDP-mannose. GTP + D-Mannose 1-phosphate <=> Diphosphate + GDP-mannose (R00885, EC 2.7.7.13). Catalysed by mannose-1-phosphate guanylyltransferase: CCON33237_0116.
(4) GDP-mannose => GDP-4-dehydro-6-deoxy-D-mannose. Reaction R00888 (CCON33237_0117), as in step 1 of module M01016.
(5) GDP-4-dehydro-6-deoxy-D-mannose => GDP-4-amino-4,6-dideoxy-alpha-D-mannose. GDP-4-amino-4,6-dideoxy-alpha-D-mannose + 2-Oxoglutarate <=> GDP-4-dehydro-6-deoxy-D-mannose + L-Glutamate (R10460, EC 2.6.1.102). Catalysed by perosamine synthetase: CCON33237_0130.

## GDP-DDmanHep biosynthesis, sedoheptulose-7P => GDP-DDmanHep (module M01028, partly present)
(1) Sedoheptulose 7-phosphate <=> D-glycero-alpha-D-manno-Heptose 7-phosphate (R09769, EC 5.3.1.28). Catalysed by D-sedoheptulose 7-phosphate isomerase: gmhA.
(2) D-glycero-alpha-D-manno-Heptose 7-phosphate => D-glycero-alpha-D-manno-Heptose 1,7-bisphosphate. Reaction R09770. No gene is listed for this step.
(3) D-glycero-alpha-D-manno-Heptose 1,7-bisphosphate => D-glycero-alpha-D-manno-Heptose 1-phosphate. D-glycero-alpha-D-manno-Heptose 1,7-bisphosphate + H2O <=> D-glycero-alpha-D-manno-Heptose 1-phosphate + Orthophosphate (R09771, EC 3.1.3.83). Catalysed by D-glycero-D-manno-heptose 1,7-bisphosphate phosphatase: gmhB.
(4) D-glycero-alpha-D-manno-Heptose 1-phosphate => GDP-D-glycero-alpha-D-manno-heptose. Reaction R09772. No gene is listed for this step.

## UDP-GalNAcA biosynthesis, UDP-GlcNAc => UDP-GalNAcA (module M01036, partly present)
(1) UDP-N-acetyl-alpha-D-glucosamine => UDP-N-acetyl-2-amino-2-deoxy-D-glucuronate. UDP-N-acetyl-alpha-D-glucosamine + 2 NAD+ + H2O <=> UDP-N-acetyl-2-amino-2-deoxy-D-glucuronate + 2 NADH + 2 H+ (R00421, EC 1.1.1.136). Catalysed by UDP-N-acetyl-D-glucosamine/UDP-N-acetyl-D-galactosamine dehydrogenase: CCON33237_1473.
(2) UDP-N-acetyl-2-amino-2-deoxy-D-glucuronate <=> UDP-N-acetyl-D-galactosaminuronic acid. Reaction R08706. No gene is listed for this step.
(3) From the substrate of step 1: UDP-N-acetyl-alpha-D-glucosamine => UDP-N-acetyl-D-galactosamine. Reaction R00418. No gene is listed for this step.
(4) UDP-N-acetyl-D-galactosamine => UDP-N-acetyl-D-galactosaminuronic acid. UDP-N-acetyl-D-galactosamine + 2 NAD+ + H2O <=> UDP-N-acetyl-D-galactosaminuronic acid + 2 NADH + 2 H+ (R06894, EC 1.1.1.-). Catalysed by UDP-N-acetyl-D-glucosamine/UDP-N-acetyl-D-galactosamine dehydrogenase: CCON33237_1473.

## CMP-Leg5Ac7Ac biosynthesis, UDP-BacNAc4NAc => CMP-Leg5Ac7Ac (module M01011, partly present)
(1) UDP-N,N'-diacetylbacillosamine => 2,4-Diacetamido-2,4,6-trideoxy-D-mannopyranose. Reaction R10187. No gene is listed for this step.
(2) 2,4-Diacetamido-2,4,6-trideoxy-D-mannopyranose => N,N'-Diacetyllegionaminate. 2,4-Diacetamido-2,4,6-trideoxy-D-mannopyranose + Phosphoenolpyruvate + H2O <=> N,N'-Diacetyllegionaminate + Orthophosphate (R10304, EC 2.5.1.101). Catalysed by N,N'-diacetyllegionaminate synthase: legI (CCON33237_1630).
(3) N,N'-Diacetyllegionaminate => CMP-N,N'-diacetyllegionaminate. CTP + N,N'-Diacetyllegionaminate <=> CMP-N,N'-diacetyllegionaminate + Diphosphate (R10182, EC 2.7.7.82). Catalysed by CMP-N,N'-diacetyllegionaminic acid synthase: legF (CCON33237_1634).

## Further reactions
- UDP-glucose => UDP-glucuronate. UDP-glucose + H2O + 2 NAD+ <=> UDP-glucuronate + 2 NADH + 2 H+ (R00286, EC 1.1.1.22). Catalysed by UDPglucose 6-dehydrogenase: ugd (CCON33237_1475).
- D-Glucose 1-phosphate <=> UDP-glucose. UTP + D-Glucose 1-phosphate <=> Diphosphate + UDP-glucose (R00289, EC 2.7.7.9). Catalysed by UTP--glucose-1-phosphate uridylyltransferase: galU (CCON33237_1356).
- N-Acetyl-alpha-D-glucosamine 1-phosphate => UDP-N-acetyl-alpha-D-glucosamine. UTP + N-Acetyl-alpha-D-glucosamine 1-phosphate <=> Diphosphate + UDP-N-acetyl-alpha-D-glucosamine (R00416, EC 2.7.7.23). Catalysed by bifunctional UDP-N-acetylglucosamine pyrophosphorylase / glucosamine-1-phosphate N-acetyltransferase: glmU (CCON33237_1203).

## Modules complete in this genome
- CMP-KDO biosynthesis, ribulose-5P => CMP-KDO (M00063)
- ADP-LDmanHep biosynthesis, sedoheptulose-7P => ADP-LDmanHep (M00064)
- GDP-L-Fuc biosynthesis, GDP-Man => GDP-L-Fuc (M01016)
- UDP-BacNAc4NAc biosynthesis, UDP-GlcNAc => UDP-BacNAc4NAc (M01010)
